One subsystem of AGORA2 Staphylococcus aureus M1531, a genome-scale metabolic model of Staphylococcus aureus M1531, version 2.01: 12 reactions and 9 genes.

1. 4-amino-5-hydroxymethyl-2-methylpyrimidine synthetase
   5-amino-1-(5-phospho-D-ribosyl)imidazole + H2O -> 4-Amino-5-hydroxymethyl-2-methylpyrimidine + glycolaldehyde + 0.5 O2 + phosphate  (cytosol)

2. hydroxymethylpyrimidine kinase (ATP), EC 2.7.1.49
   4-Amino-5-hydroxymethyl-2-methylpyrimidine + ATP -> 4-Amino-2-methyl-5-phosphomethylpyrimidine + ADP + H+  (cytosol)
   Genes: UEG_RS13315

3. phosphomethylpyrimidine kinase, EC 2.7.4.7
   4-Amino-2-methyl-5-phosphomethylpyrimidine + ATP -> 2-Methyl-4-amino-5-hydroxymethylpyrimidine diphosphate + ADP  (cytosol)
   Genes: 1158500.3.1840_18.peg

4. thiamine-phosphate diphosphorylase, EC 2.5.1.3
   2-Methyl-4-amino-5-hydroxymethylpyrimidine diphosphate + 4-Methyl-5-(2-phosphoethyl)-thiazole + H+ -> Diphosphate + Thiamin monophosphate  (cytosol)
   Genes: UEG_RS13305

5. Thiamin Phosphatase, EC 3.1.3.1, 3.1.3.100, 3.1.3.2
   H2O + Thiamin monophosphate -> phosphate + Thiamin  (cytosol)

6. Thiamin Pyrophosphokinase (Ec 2.7.6.2)
   ATP + Thiamin -> AMP + H+ + Thiamine diphosphate  (cytosol)
   Genes: UEG_RS09015

7. thiaminase, EC 3.5.99.2
   H2O + Thiamin -> 4-Amino-5-hydroxymethyl-2-methylpyrimidine + 4-Methyl-5-(2-hydroxyethyl)-thiazole + H+  (cytosol)
   Genes: UEG_RS13320

8. hydroxyethylthiazole kinase, EC 2.7.1.50
   4-Methyl-5-(2-hydroxyethyl)-thiazole + ATP -> 4-Methyl-5-(2-phosphoethyl)-thiazole + ADP + H+  (cytosol)
   Genes: UEG_RS13310

9. Thiamine-phosphate diphosphorylase
   2-Methyl-4-amino-5-hydroxymethylpyrimidine diphosphate + 4-Methyl-5-[2-(phosphonooxy)ethyl]-1,3-thiazole-2-carboxylate + 2 H+ <-> CO2 + Diphosphate + Thiamin monophosphate  (cytosol)
   Genes: 1158500.3.1838_5.peg

10. 4-amino-2-methyl-5-phosphomethylpyrimidine synthetase
   5-amino-1-(5-phospho-D-ribosyl)imidazole + H2O + NAD+ -> 4-Amino-2-methyl-5-phosphomethylpyrimidine + 2 Formate + 3 H+ + NADH  (cytosol)

11. tRNA uracil 4-sulfurtransferase
   Adenylyl-[ThiS protein] + S-sulfanylcysteine-[IscS protein] + NADPH <-> AMP + HS-[IscS protein] + NADP+ + Thiocarboxy-[ThiS protein]  (cytosol)
   Genes: 1158500.3.1481_21.peg

12. thiazole phosphate synthesis
   ATP + L-cysteine + 1-deoxy-D-xylulose 5-phosphate + L-tyrosine -> 4-Hydroxy-benzyl alcohol + 4-Methyl-5-(2-phosphoethyl)-thiazole + L-alanine + AMP + CO2 + H2O + H+ + Diphosphate  (cytosol)
   Genes: unknown genes and UEG_RS10960

Subsystem: Thiamine metabolism